CoA synthesis in Escherichia coli DEC13E
Subsystem of AGORA2 Escherichia coli DEC13E, a genome-scale metabolic model of Escherichia coli DEC13E, version 2.01. It holds 13 reactions and 11 genes.

1. ATP:Pantothenate 4-Phosphotransferase, EC 2.7.1.33
   ATP + pantetheine <-> ADP + H+ + Pantetheine 4-phosphate  (cytosol)
   Genes: 868200.3.4420_7.peg

2. Phosphopantetheine Adenylyltransferase (Ec 2.7.7.3)
   ATP + H+ + Pantetheine 4-phosphate -> Dephospho-CoA + Diphosphate  (cytosol)
   Genes: 868200.3.4068_15.peg

3. Dephospho Coenzyme A Kinase, EC 2.7.1.24
   ATP + Dephospho-CoA -> ADP + CoA + H+  (cytosol)
   Genes: 868200.3.122_12.peg

4. 2 dehydropantoate formaldehyde lyase 3 methyl 2 oxobutanoate forming
   2-Dehydropantoate <-> 3-methyl-2-oxobutanoate + formaldehyde  (cytosol)
   Genes: BD77_RS01915

5. 3-methyl-2-oxobutanoate hydroxymethyltransferase, EC 2.1.2.11
   3-methyl-2-oxobutanoate + H2O + 5,10-Methylenetetrahydrofolate -> 2-Dehydropantoate + 5,6,7,8-Tetrahydrofolate  (cytosol)
   Genes: 868200.3.153.peg

6. 2-dehydropantoate 2-reductase, EC 1.1.1.169
   2-Dehydropantoate + H+ + NADPH -> NADP+ + (R)-Pantoate  (cytosol)
   Genes: 868200.3.429.peg

7. pantothenate synthase, EC 6.3.2.1
   beta-alanine + ATP + (R)-Pantoate -> AMP + H+ + (R)-Pantothenate + Diphosphate  (cytosol)
   Genes: 868200.3.152.peg

8. Pantothenate Kinase, EC 2.7.1.33
   ATP + (R)-Pantothenate -> D-4-Phosphopantothenate + ADP + H+  (cytosol)
   Genes: 868200.3.4420_7.peg

9. Phosphopantothenate-Cysteine Ligase, EC 6.3.2.-, 6.3.2.5
   D-4-Phosphopantothenate + ATP + L-cysteine -> N-((R)-4-Phosphopantothenoyl)-L-cysteine + AMP + H+ + Diphosphate  (cytosol)
   Genes: BD77_RS03820

10. Phosphopantothenoylcysteine Decarboxylase, EC 4.1.1.36
   N-((R)-4-Phosphopantothenoyl)-L-cysteine + H+ -> CO2 + Pantetheine 4-phosphate  (cytosol)
   Genes: 868200.3.4073.peg

11. (R)-4-Phosphopantothenate:L-Cysteine Ligase Ec:6.3.2.5
   D-4-Phosphopantothenate + CTP + L-cysteine -> N-((R)-4-Phosphopantothenoyl)-L-cysteine + CMP + H+ + Diphosphate  (cytosol)
   Genes: 868200.3.4073.peg

12. acyl-carrier protein synthase, EC 2.7.8.7
   apoprotein + CoA -> acyl carrier protein + H+ + adenosine 3,5-bismonophosphate(4-)  (cytosol)
   Genes: BD77_RS09150

13. [acyl-carrier-protein] phosphodiesterase, EC 3.1.4.14
   acyl carrier protein + H2O -> apoprotein + H+ + Pantetheine 4-phosphate  (cytosol)
   Genes: BD77_RS20530